One carbon pool by folate in Bacillus anthracis str. H9401
Subsystem of Path2Models BMID000000142442, a genome-scale metabolic model of Bacillus anthracis str. H9401. It holds 23 reactions and 15 genes.
The model assigns no subsystems; reactions are grouped by the KEGG pathway of their KEGG reaction, so a group may be only a fragment of its pathway. Arrows are two-way because the pipeline did not curate directions.

1. 5,10-methylenetetrahydrofolate,NADPH:dUMP C-methyltransferase, EC 2.1.1.148
   H(+) + (6R)-5,10-methylenetetrahydrofolate + dUMP + NADPH <-> dTMP + NADP(+) + (6S)-5,6,7,8-tetrahydrofolate  (intracellular)
   Genes: H9401_3626

2. 5,10-Methylenetetrahydrofolate:dUMP C-methyltransferase, EC 2.1.1.45
   (6R)-5,10-methylenetetrahydrofolate + dUMP <-> dTMP + dihydrofolate(2-)  (intracellular)
   Genes: H9401_2123

3. 5,6,7,8-tetrahydrofolate:NAD+ oxidoreductase, EC 1.5.1.3
   H(+) + NADH(2-) + dihydrofolate(2-) <-> (6S)-5,6,7,8-tetrahydrofolate + NAD(+)  (intracellular)
   Genes: H9401_2124

4. dihydrofolate:NAD+ oxidoreductase, EC 1.5.1.3
   H(+) + NADH(2-) + folate <-> dihydrofolate(2-) + NAD(+)  (intracellular)
   Genes: H9401_2124

5. 5,6,7,8-tetrahydrofolate:NADP+ oxidoreductase, EC 1.5.1.3
   H(+) + dihydrofolate(2-) + NADPH <-> NADP(+) + (6S)-5,6,7,8-tetrahydrofolate  (intracellular)
   Genes: H9401_2124

6. dihydrofolate:NADP+ oxidoreductase, EC 1.5.1.3
   H(+) + NADPH + folate <-> dihydrofolate(2-) + NADP(+)  (intracellular)
   Genes: H9401_2124

7. 5,10-methylenetetrahydrofolate:NADP+ oxidoreductase, EC 1.5.1.5
   (6R)-5,10-methylenetetrahydrofolate + NADP(+) <-> (6R)-5,10-methenyltetrahydrofolate + NADPH  (intracellular)
   Genes: H9401_4199

8. R04326, EC 2.1.2.2
   H2O + N(1)-(5-phospho-D-ribosyl)glycinamide(1-) + (6R)-5,10-methenyltetrahydrofolate <-> 2 H(+) + N(2)-formyl-N(1)-(5-phospho-D-ribosyl)glycinamide(2-) + (6S)-5,6,7,8-tetrahydrofolate  (intracellular)
   Genes: H9401_0274

9. 10-Formyltetrahydrofolate:5'-phosphoribosylglycinamide formyltransferase, EC 2.1.2.2
   H(+) + N(2)-formyl-N(1)-(5-phospho-D-ribosyl)glycinamide(2-) + (6S)-5,6,7,8-tetrahydrofolate <-> 10-formyltetrahydrofolate(2-) + N(1)-(5-phospho-D-ribosyl)glycinamide(1-)  (intracellular)
   Genes: H9401_0274 or H9401_0275 or H9401_2000

10. 10-Formyltetrahydrofolate:5'-phosphoribosyl-5-amino-4-imidazolecarboxamide formyltransferase, EC 2.1.2.3
   10-formyltetrahydrofolate(2-) + 5-amino-1-(5-phospho-D-ribosyl)imidazole-4-carboxamide(2-) <-> 5-formamido-1-(5-phospho-D-ribosyl)imidazole-4-carboxamide(2-) + (6S)-5,6,7,8-tetrahydrofolate  (intracellular)
   Genes: H9401_0275 or H9401_0274 or H9401_2000

11. 5,10-Methylenetetrahydrofolate:glycine hydroxymethyltransferase, EC 2.1.2.1
   (6R)-5,10-methylenetetrahydrofolate + H2O + glycine <-> L-serine + (6S)-5,6,7,8-tetrahydrofolate  (intracellular)
   Genes: H9401_5302 or H9401_4243

12. S-aminomethyldihydrolipoylprotein:(6S)-tetrahydrofolate aminomethyltransferase (ammonia-forming), EC 2.1.2.10
   NH4(+) + dihydrolipoylprotein + (6R)-5,10-methylenetetrahydrofolate <-> (6S)-5,6,7,8-tetrahydrofolate + S(8)-aminomethyldihydrolipoylprotein  (intracellular)
   Genes: H9401_4243 or H9401_5302

13. 5-Methyltetrahydrofolate:L-homocysteine S-methyltransferase, EC 2.1.1.13, 2.1.1.14
   L-methionine zwitterion + (6S)-5,6,7,8-tetrahydrofolate <-> homocysteine zwitterion + 5-methyltetrahydrofolate(2-)  (intracellular)
   Genes: H9401_4271 or H9401_4021 or H9401_4272

14. 10-Formyltetrahydrofolate:L-methionyl-tRNA N-formyltransferase, EC 2.1.2.9
   (6S)-5,6,7,8-tetrahydrofolate + N-formylmethionyl-tRNA(fMet) <-> 10-formyltetrahydrofolate(2-) + Met-tRNA(Met)  (intracellular)
   Genes: H9401_3815

15. 5,10-Methenyltetrahydrofolate 5-hydrolase (decyclizing), EC 3.5.4.9, 6.3.4.3
   H2O + (6R)-5,10-methenyltetrahydrofolate <-> H(+) + 10-formyltetrahydrofolate(2-)  (intracellular)
   Genes: H9401_4199

16. Formate:tetrahydrofolate ligase (ADP-forming), EC 3.5.4.9, 6.3.4.3
   ATP + formate + (6S)-5,6,7,8-tetrahydrofolate <-> 10-formyltetrahydrofolate(2-) + ADP + phosphate  (intracellular)
   Genes: H9401_2000 or H9401_0274 or H9401_0275

17. 5,6,7,8-tetrahydrofolate:NAD+ oxidoreductase, EC 1.5.1.3
   2 H(+) + 2 NADH(2-) + folate <-> (6S)-5,6,7,8-tetrahydrofolate + 2 NAD(+)  (intracellular)
   Genes: H9401_2124

18. 5,10-methylenetetrahydrofolate:NAD+ oxidoreductase, EC 1.5.1.15, 1.5.1.5
   (6R)-5,10-methylenetetrahydrofolate + NAD(+) <-> NADH(2-) + (6R)-5,10-methenyltetrahydrofolate  (intracellular)
   Genes: H9401_4199

19. 5-Formyltetrahydrofolate cyclo-ligase (ADP-forming), EC 6.3.3.2
   H(+) + ATP + 5-Formyltetrahydrofolate <-> H(+) + (6R)-5,10-methenyltetrahydrofolate + ADP + phosphate  (intracellular)
   Genes: H9401_4282

20. S-Aminomethyldihydrolipoylprotein:(6S)-tetrahydrofolate aminomethyltransferase (ammonia-forming), EC 2.1.2.10
   H2O + (6R)-5,10-methenyltetrahydrofolate <-> H(+) + 5-Formyltetrahydrofolate  (intracellular)
   Genes: H9401_4243

21. 5,6,7,8-tetrahydrofolate:NADP+ oxidoreductase, EC 1.5.1.3
   2 H(+) + 2 NADPH + folate <-> 2 NADP(+) + (6S)-5,6,7,8-tetrahydrofolate  (intracellular)
   Genes: H9401_2124

22. 5-Formiminotetrahydrofolate:L-glutamate N-formiminotransferase, EC 2.1.2.5, 4.3.1.4
   L-glutamate + 5-formimidoyltetrahydrofolate(2-) <-> N-formimidoyl-L-glutamate(1-) + (6S)-5,6,7,8-tetrahydrofolate  (intracellular)
   Genes: H9401_3526

23. 5,10-Methylenetetrahydrofolate:D-alanine 2-hydroxymethyltransferase, EC 2.1.2.7
   D-alanine zwitterion + (6R)-5,10-methylenetetrahydrofolate + H2O <-> 2-methylserine zwitterion + (6S)-5,6,7,8-tetrahydrofolate  (intracellular)
   Genes: H9401_4243 or H9401_5302

Genes: H9401_0274, H9401_0275, H9401_2000, H9401_3626, H9401_2123, H9401_5302, H9401_4243, H9401_4271, H9401_4021, H9401_4272, H9401_2124, H9401_4199, H9401_4282, H9401_3815, H9401_3526